Riboflavin metabolism in Lacticaseibacillus rhamnosus
Subsystem of Lactobacillus rhamnosus strain HCT70 (Tjmoutinho/Lactobacillus), a genome-scale metabolic model of Lacticaseibacillus rhamnosus. It holds 3 reactions and 2 genes.
The model file names no subsystems; reactions are grouped by the subsystem or pathway that their identifiers have in BiGG, VMH, KEGG or MetaCyc, so a group may be only a fragment of its pathway.

- ATP + Riboflavin ⇌ ADP + FMN + H+ in the cytosol. ATP:riboflavin 5'-phosphotransferase (EC 2.7.1.26), encoded by 47715_._207_._peg_._797 and 47715_._207_._peg_._797.
- ATP + FMN → PPi + FAD in the cytosol. ATP:FMN adenylyltransferase (EC 2.7.7.2), encoded by 47715_._207_._peg_._797 and 47715_._207_._peg_._797.
- H2O + H+ + 2,5-Diamino-6-(5'-phosphoribosylamino)-4-pyrimidineone → NH3 + 5-Amino-6--5-phosphoribosylaminouracil in the cytosol. 2,5-Diamino-6-hydroxy-4-(5-phosphoribosylamino)-pyrimidine 2-aminohydrolase (EC 3.5.4.26), encoded by 47715_._207_._peg_._1675.

Genes: 47715_._207_._peg_._797, 47715_._207_._peg_._1675